# Biosynthesis of secondary metabolites - Thioalkalivibrio sp. K90mix (part 2 of 2)
KEGG pathway tkm01110
Organism: Thioalkalivibrio sp. K90mix (Prokaryotes > Bacteria > other Gammaproteobacteria > Thioalkalivibrio)
Projected from a reference pathway through KEGG orthologs, so not all of it need apply to this organism.

Further reactions
- Anthraniloyl-CoA <=> 2-Methylquinolin-4-ol. Anthraniloyl-CoA + 2 Malonyl-CoA <=> 2-Methylquinolin-4-ol + 3 CO2 + 3 CoA (R12049, EC 2.3.1.-). Catalysed by acyl carrier protein: TK90_0482, TK90_1258, TK90_2521.
- Indoleglycerol phosphate <=> Indole. Indoleglycerol phosphate <=> Indole + D-Glyceraldehyde 3-phosphate (R02340, EC 4.2.1.20). Catalysed by tryptophan synthase alpha chain: TK90_1333; tryptophan synthase beta chain: TK90_1334, TK90_1358.
- L-Methionine <=> S-Adenosyl-L-methionine. Orthophosphate + Diphosphate + S-Adenosyl-L-methionine <=> ATP + L-Methionine + H2O (R00177, EC 2.5.1.6). Catalysed by S-adenosylmethionine synthetase: TK90_2391.
- L-Serine <=> O-Acetyl-L-serine. L-Serine + Acetyl-CoA <=> O-Acetyl-L-serine + CoA (R00586, EC 2.3.1.30). Catalysed by serine O-acetyltransferase: TK90_0828.
- Chorismate <=> Prephenate (R01715, EC 5.4.99.5). Catalysed by chorismate mutase / prephenate dehydratase: TK90_1207.
- Prephenate <=> Phenylpyruvate. Prephenate <=> Phenylpyruvate + H2O + CO2 (R01373, EC 4.2.1.51). Catalysed by chorismate mutase / prephenate dehydratase: TK90_1207.
- Phenylpyruvate <=> L-Phenylalanine. L-Phenylalanine + 2-Oxoglutarate <=> Phenylpyruvate + L-Glutamate (R00694, EC 2.6.1.1, 2.6.1.9). Catalysed by aspartate aminotransferase: TK90_1241; histidinol-phosphate aminotransferase: TK90_0377, TK90_1208.
- L-Arogenate <=> L-Phenylalanine. L-Arogenate <=> L-Phenylalanine + H2O + CO2 (R00691, EC 4.2.1.51). Catalysed by chorismate mutase / prephenate dehydratase: TK90_1207.
- L-Glutamate + L-Cysteine => gamma-L-Glutamyl-L-cysteine. ATP + L-Glutamate + L-Cysteine <=> ADP + Orthophosphate + gamma-L-Glutamyl-L-cysteine (R00894, EC 6.3.2.2). Catalysed by glutamate---cysteine ligase: TK90_2324.
- L-Histidine => Hercynine. L-Histidine + 3 S-Adenosyl-L-methionine + H+ <=> Hercynine + 3 S-Adenosyl-L-homocysteine (R01169, EC 2.1.1.44). Catalysed by L-histidine Nalpha-methyltransferase: TK90_0941.
- trans,trans-Farnesyl diphosphate <=> di-trans,poly-cis-Undecaprenyl diphosphate. trans,trans-Farnesyl diphosphate + 8 Isopentenyl diphosphate <=> di-trans,poly-cis-Undecaprenyl diphosphate + 8 Diphosphate (R06447, EC 2.5.1.31). Catalysed by undecaprenyl diphosphate synthase: TK90_1493.
- trans,trans-Farnesyl diphosphate <=> all-trans-Octaprenyl diphosphate. trans,trans-Farnesyl diphosphate + 5 Isopentenyl diphosphate <=> all-trans-Octaprenyl diphosphate + 5 Diphosphate (R09248, EC 2.5.1.90). Catalysed by octaprenyl-diphosphate synthase: TK90_2004.
- Acyl-carrier protein + Malonyl-CoA <=> Malonyl-[acyl-carrier protein]. Malonyl-CoA + Acyl-carrier protein <=> CoA + Malonyl-[acyl-carrier protein] (R01626, EC 2.3.1.39). Catalysed by [acyl-carrier-protein] S-malonyltransferase: TK90_1260.
- Acetyl-CoA <=> Malonyl-CoA. ATP + Acetyl-CoA + HCO3- <=> ADP + Orthophosphate + Malonyl-CoA (R00742, EC 6.4.1.2). Catalysed by acetyl-CoA carboxylase, biotin carboxylase subunit: TK90_2243; acetyl-CoA carboxylase carboxyl transferase subunit alpha: TK90_1479; acetyl-CoA carboxylase carboxyl transferase subunit beta: TK90_1332; acetyl-CoA carboxylase biotin carboxyl carrier protein: TK90_2242.
- Acetate <=> Acetyl-CoA. ATP + Acetate + CoA <=> AMP + Diphosphate + Acetyl-CoA (R00235, EC 6.2.1.1). Catalysed by acetyl-CoA synthetase: TK90_1868.
- Malonyl-CoA <=> Dodecanoyl-[acyl-carrier protein]. Malonyl-CoA + Acetyl-CoA <=> Dodecanoyl-[acyl-carrier protein] (R11671). Catalysed by 3-oxoacyl-[acyl-carrier protein] reductase: TK90_0472, TK90_1259; enoyl-[acyl-carrier protein] reductase I: TK90_0598; [acyl-carrier-protein] S-malonyltransferase: TK90_1260.
- L-Aspartate <=> Oxaloacetate. L-Aspartate + 2-Oxoglutarate <=> Oxaloacetate + L-Glutamate (R00355, EC 2.6.1.1). Catalysed by aspartate aminotransferase: TK90_1241.
- 2,3-Bis-(O-geranylgeranyl)-sn-glycerol 1-phosphate <=> 2,3-Bis-(O-phytanyl)-sn-glycerol 1-phosphate. 2,3-Bis-(O-phytanyl)-sn-glycerol 1-phosphate + 8 NAD+ <=> 2,3-Bis-(O-geranylgeranyl)-sn-glycerol 1-phosphate + 8 NADH + 8 H+ (R10325, EC 1.3.1.101). Catalysed by digeranylgeranylglycerophospholipid reductase: TK90_0643.
- 2,3-Bis-(O-geranylgeranyl)-sn-glycerol 1-phosphate <=> 2,3-Bis-(O-phytanyl)-sn-glycerol 1-phosphate. 2,3-Bis-(O-phytanyl)-sn-glycerol 1-phosphate + 8 NADP+ <=> 2,3-Bis-(O-geranylgeranyl)-sn-glycerol 1-phosphate + 8 NADPH + 8 H+ (R10326, EC 1.3.1.101). Catalysed by digeranylgeranylglycerophospholipid reductase: TK90_0643.
- 2,3-Bis-(O-geranylgeranyl)-sn-glycerol 1-phosphate <=> 2,3-Bis-(O-phytanyl)-sn-glycerol 1-phosphate. 2,3-Bis-(O-phytanyl)-sn-glycerol 1-phosphate + Acceptor <=> 2,3-Bis-(O-geranylgeranyl)-sn-glycerol 1-phosphate + Reduced acceptor (R10331, EC 1.3.7.11). Catalysed by digeranylgeranylglycerophospholipid reductase: TK90_0643.
- Pyruvate <=> Phosphoenolpyruvate. ATP + Pyruvate + H2O <=> AMP + Phosphoenolpyruvate + Orthophosphate (R00199, EC 2.7.9.2). Catalysed by pyruvate, water dikinase: TK90_2428.
- Pyruvate <=> Phosphoenolpyruvate. ATP + Pyruvate <=> ADP + Phosphoenolpyruvate (R00200, EC 2.7.1.40). Catalysed by pyruvate kinase: TK90_1642, TK90_2387.
- Pyruvate <=> Acetyl-CoA. Pyruvate + CoA + NAD+ <=> Acetyl-CoA + CO2 + NADH + H+ (R00209, EC 1.2.1.104). Catalysed by pyruvate dehydrogenase E1 component: TK90_0351; dihydrolipoyl dehydrogenase: TK90_0353, TK90_0550; pyruvate dehydrogenase E2 component (dihydrolipoyllysine-residue acetyltransferase): TK90_0352.
- 4-Coumarate <=> 4-Hydroxystyrene. 4-Coumarate <=> 4-Hydroxystyrene + CO2 (R02952, EC 4.1.1.102). Catalysed by flavin prenyltransferase: TK90_0360.
- Sinapyl alcohol <=> Syringyl lignin (R03919, EC 1.11.1.21). Catalysed by catalase-peroxidase: TK90_2075.
- L-Tyrosine <=> 3-(4-Hydroxyphenyl)pyruvate. L-Tyrosine + 2-Oxoglutarate <=> 3-(4-Hydroxyphenyl)pyruvate + L-Glutamate (R00734, EC 2.6.1.1, 2.6.1.9). Catalysed by aspartate aminotransferase: TK90_1241; histidinol-phosphate aminotransferase: TK90_0377, TK90_1208.
- Coniferyl alcohol <=> Guaiacyl lignin (R02596, EC 1.11.1.21). Catalysed by catalase-peroxidase: TK90_2075.
- 4-Coumaryl alcohol <=> p-Hydroxyphenyl lignin (R04007, EC 1.11.1.21). Catalysed by catalase-peroxidase: TK90_2075.
- Dimethylallyl diphosphate <=> tRNA containing 6-isopentenyladenosine. Dimethylallyl diphosphate + tRNA adenine <=> Diphosphate + tRNA containing 6-isopentenyladenosine (R01122, EC 2.5.1.75). Catalysed by tRNA dimethylallyltransferase: TK90_0495.
- Dimethylallyl diphosphate <=> 1-Hydroxy-2-methyl-2-butenyl 4-diphosphate. Dimethylallyl diphosphate + 2 Oxidized ferredoxin + H2O <=> 1-Hydroxy-2-methyl-2-butenyl 4-diphosphate + 2 Reduced ferredoxin + 2 H+ (R08210, EC 1.17.7.4). Catalysed by 4-hydroxy-3-methylbut-2-en-1-yl diphosphate reductase: TK90_2553.
- Menaquinone <=> Menaquinol. Menaquinone + H+ + NADH <=> Menaquinol + NAD+ (R02964, EC 1.6.5.2). Catalysed by NAD(P)H dehydrogenase (quinone): TK90_0558, TK90_1505.
- Phylloquinol <=> Phylloquinone. Phylloquinone + NADH + H+ <=> Phylloquinol + NAD+ (R03816, EC 1.6.5.2). Catalysed by NAD(P)H dehydrogenase (quinone): TK90_0558, TK90_1505.
- (S)-2-Acetolactate <=> (R)-Acetoin. (S)-2-Acetolactate <=> (R)-Acetoin + CO2 (R02948, EC 4.1.1.5). Catalysed by acetolactate decarboxylase: TK90_2325.
- 2-Oxoglutarate <=> Succinyl-CoA. 2-Oxoglutarate + CoA + NAD+ <=> Succinyl-CoA + CO2 + NADH + H+ (R08549, EC 1.2.1.105). Catalysed by 2-oxoglutarate dehydrogenase E1 component: TK90_0097; dihydrolipoyl dehydrogenase: TK90_0353, TK90_0550; 2-oxoglutarate dehydrogenase E2 component (dihydrolipoamide succinyltransferase): TK90_0098.
- L-Glutamate <=> 2-Oxoglutarate. 2 L-Glutamate + NADP+ <=> L-Glutamine + 2-Oxoglutarate + NADPH + H+ (R00114, EC 1.4.1.13). Catalysed by glutamate synthase (NADPH) large chain: TK90_0265; glutamate synthase (NADPH) small chain: TK90_0271.
- L-Glutamate <=> L-Glutamyl 5-phosphate. ATP + L-Glutamate <=> ADP + L-Glutamyl 5-phosphate (R00239, EC 2.7.2.11). Catalysed by glutamate 5-kinase: TK90_2008.
- L-Glutamate <=> N-Acetyl-L-glutamate. Acetyl-CoA + L-Glutamate <=> CoA + N-Acetyl-L-glutamate (R00259, EC 2.3.1.1). Catalysed by glutamate N-acetyltransferase / amino-acid N-acetyltransferase: TK90_2190; amino-acid N-acetyltransferase: TK90_2295.
- N-Acetyl-L-glutamate <=> N-Acetyl-L-glutamate 5-phosphate. ATP + N-Acetyl-L-glutamate <=> ADP + N-Acetyl-L-glutamate 5-phosphate (R02649, EC 2.7.2.8). Catalysed by acetylglutamate kinase: TK90_0185.
- Uroporphyrinogen I <=> Coproporphyrinogen I. Uroporphyrinogen I <=> Coproporphyrinogen I + 4 CO2 (R04972, EC 4.1.1.37). Catalysed by uroporphyrinogen decarboxylase: TK90_0272.
- 3-Phospho-D-glycerate <=> 3-Phospho-D-glyceroyl phosphate. ATP + 3-Phospho-D-glycerate <=> ADP + 3-Phospho-D-glyceroyl phosphate (R01512, EC 2.7.2.3). Catalysed by phosphoglycerate kinase: TK90_2388.
- 3-Phospho-D-glycerate <=> 3-Phosphonooxypyruvate. 3-Phospho-D-glycerate + NAD+ <=> 3-Phosphonooxypyruvate + NADH + H+ (R01513, EC 1.1.1.95). Catalysed by D-3-phosphoglycerate dehydrogenase / 2-oxoglutarate reductase: TK90_1206.
- L-Serine <=> Pyruvate. L-Serine <=> Pyruvate + Ammonia (R00220, EC 4.3.1.19). Catalysed by threonine dehydratase: TK90_0549.
- O-Phospho-L-serine <=> 3-Phosphonooxypyruvate. O-Phospho-L-serine + 2-Oxoglutarate <=> 3-Phosphonooxypyruvate + L-Glutamate (R04173, EC 2.6.1.52). Catalysed by phosphoserine aminotransferase: TK90_1205.
- L-Homocysteine <=> L-Methionine. 5-Methyltetrahydrofolate + L-Homocysteine <=> Tetrahydrofolate + L-Methionine (R00946, EC 2.1.1.13). Catalysed by 5-methyltetrahydrofolate--homocysteine methyltransferase: TK90_0182.
- 2-(2'-Methylthio)ethylmalic acid <=> 3-(2'-Methylthio)ethylmalic acid (R08620, EC 4.2.1.170). Catalysed by 3-isopropylmalate/(R)-2-methylmalate dehydratase large subunit: TK90_1343.
- 2-Oxo-5-methylthiopentanoic acid <=> Homomethionine. 2-Oxo-5-methylthiopentanoic acid + L-Amino acid <=> Homomethionine + 2-Oxo acid (R08622, EC 2.6.1.-). Catalysed by branched-chain amino acid aminotransferase: TK90_0301.
- D-Glycerate <=> 2-Phospho-D-glycerate. D-Glycerate + ATP <=> 2-Phospho-D-glycerate + ADP (R08572, EC 2.7.1.165). Catalysed by glycerate 2-kinase: TK90_1595.
- 2-Phospho-D-glycerate <=> Phosphoenolpyruvate. 2-Phospho-D-glycerate <=> Phosphoenolpyruvate + H2O (R00658, EC 4.2.1.11). Catalysed by enolase 1/2/3: TK90_1470.
- 2-Phospho-D-glycerate <=> 3-Phospho-D-glycerate (R01518, EC 5.4.2.12). Catalysed by 2,3-bisphosphoglycerate-independent phosphoglycerate mutase: TK90_0133.
- Ammonia <=> Carbamoyl phosphate. ATP + Ammonia + HCO3- <=> ADP + Carbamoyl phosphate + H2O (R00150, EC 2.7.2.2). Catalysed by carbamate kinase: TK90_1784.
- Ammonia <=> L-Glutamine. L-Glutamine + H2O <=> L-Glutamate + Ammonia (R00256, EC 6.3.5.5). Catalysed by carbamoyl-phosphate synthase large subunit: TK90_0699; carbamoyl-phosphate synthase small subunit: TK90_0698.
- L-Proline <=> (S)-1-Pyrroline-5-carboxylate. L-Proline + NAD+ <=> (S)-1-Pyrroline-5-carboxylate + NADH + H+ (R01248, EC 1.5.1.2). Catalysed by pyrroline-5-carboxylate reductase: TK90_2416.
- L-Proline <=> (S)-1-Pyrroline-5-carboxylate. L-Proline + NADP+ <=> (S)-1-Pyrroline-5-carboxylate + NADPH + H+ (R01251, EC 1.5.1.2). Catalysed by pyrroline-5-carboxylate reductase: TK90_2416.
- ATP + Glycerol <=> ADP + sn-Glycerol 3-phosphate (R00847, EC 2.7.1.30). Catalysed by glycerol kinase: TK90_1465.
- CDP-diacylglycerol <=> Phosphatidylserine. CDP-diacylglycerol + L-Serine <=> CMP + Phosphatidylserine (R01800, EC 2.7.8.8). Catalysed by CDP-diacylglycerol---serine O-phosphatidyltransferase: TK90_1778.
- Phosphatidylserine <=> Phosphatidylethanolamine. Phosphatidylserine <=> Phosphatidylethanolamine + CO2 (R02055, EC 4.1.1.65). Catalysed by phosphatidylserine decarboxylase: TK90_1779, TK90_1846.
- Phosphatidate <=> CDP-diacylglycerol. CTP + Phosphatidate <=> Diphosphate + CDP-diacylglycerol (R01799, EC 2.7.7.41). Catalysed by phosphatidate cytidylyltransferase: TK90_1492.
- Phosphatidate <=> 1-Acyl-sn-glycerol 3-phosphate. Phosphatidate + CoA <=> 1-Acyl-sn-glycerol 3-phosphate + Acyl-CoA (R02241, EC 2.3.1.51). Catalysed by 1-acyl-sn-glycerol-3-phosphate acyltransferase: TK90_2573, TK90_2802.
- Phosphatidylethanolamine <=> Phosphatidyl-N-methylethanolamine. S-Adenosyl-L-methionine + Phosphatidylethanolamine <=> S-Adenosyl-L-homocysteine + Phosphatidyl-N-methylethanolamine (R02056, EC 2.1.1.17). Catalysed by phosphatidylethanolamine/phosphatidyl-N-methylethanolamine N-methyltransferase: TK90_0730.
- Phosphatidyl-N-methylethanolamine <=> Phosphatidyl-N-dimethylethanolamine. S-Adenosyl-L-methionine + Phosphatidyl-N-methylethanolamine <=> S-Adenosyl-L-homocysteine + Phosphatidyl-N-dimethylethanolamine (R03424, EC 2.1.1.71). Catalysed by phosphatidylethanolamine/phosphatidyl-N-methylethanolamine N-methyltransferase: TK90_0730.
- Phosphatidyl-N-dimethylethanolamine <=> Phosphatidylcholine. S-Adenosyl-L-methionine + Phosphatidyl-N-dimethylethanolamine <=> S-Adenosyl-L-homocysteine + Phosphatidylcholine (R01320, EC 2.1.1.71). Catalysed by phosphatidylethanolamine/phosphatidyl-N-methylethanolamine N-methyltransferase: TK90_0730.
- ADP <=> ATP. ATP + NDP <=> ADP + Nucleoside triphosphate (R00331, EC 2.7.4.6). Catalysed by nucleoside-diphosphate kinase: TK90_0731.
- L-Glutamate 5-semialdehyde <=> L-Glutamyl 5-phosphate. L-Glutamate 5-semialdehyde + Orthophosphate + NADP+ <=> L-Glutamyl 5-phosphate + NADPH + H+ (R03313, EC 1.2.1.41). Catalysed by glutamate-5-semialdehyde dehydrogenase: TK90_2129.
- N-Acetyl-L-glutamate 5-semialdehyde <=> N-Acetyl-L-glutamate 5-phosphate. N-Acetyl-L-glutamate 5-semialdehyde + Orthophosphate + NADP+ <=> N-Acetyl-L-glutamate 5-phosphate + NADPH + H+ (R03443, EC 1.2.1.38). Catalysed by N-acetyl-gamma-glutamyl-phosphate reductase: TK90_0400.
- S-Adenosylmethioninamine + Putrescine <=> Spermidine. S-Adenosylmethioninamine + Putrescine <=> 5'-Methylthioadenosine + Spermidine (R01920, EC 2.5.1.16). Catalysed by spermidine synthase: TK90_0201.
- sn-Glycerol 3-phosphate <=> Glycerone phosphate. sn-Glycerol 3-phosphate + NAD+ <=> Glycerone phosphate + NADH + H+ (R00842, EC 1.1.1.94). Catalysed by glycerol-3-phosphate dehydrogenase (NAD(P)+): TK90_2026.
- sn-Glycerol 3-phosphate <=> Glycerone phosphate. sn-Glycerol 3-phosphate + NADP+ <=> Glycerone phosphate + NADPH + H+ (R00844, EC 1.1.1.94). Catalysed by glycerol-3-phosphate dehydrogenase (NAD(P)+): TK90_2026.
- sn-Glycerol 3-phosphate <=> Glycerone phosphate. sn-Glycerol 3-phosphate + FAD <=> Glycerone phosphate + FADH2 (R00848, EC 1.1.5.3). Catalysed by glycerol-3-phosphate dehydrogenase subunit C: TK90_0419.
- sn-Glycerol 3-phosphate <=> 1-Acyl-sn-glycerol 3-phosphate. Acyl phosphate + sn-Glycerol 3-phosphate <=> 1-Acyl-sn-glycerol 3-phosphate + Orthophosphate (R12241, EC 2.3.1.275). Catalysed by acyl phosphate:glycerol-3-phosphate acyltransferase: TK90_0155.
- D-Ribulose 5-phosphate <=> D-Xylulose 5-phosphate (R01529, EC 5.1.3.1). Catalysed by ribulose-phosphate 3-epimerase: TK90_2364.
- 2-Polyprenyl-6-methoxyphenol <=> 2-Polyprenyl-6-methoxy-1,4-benzoquinone. 2-Polyprenyl-6-methoxyphenol + Oxygen <=> 2-Polyprenyl-6-methoxy-1,4-benzoquinone + H2O (R08773, EC 1.14.13.-). Catalysed by 2-octaprenyl-6-methoxyphenol hydroxylase: TK90_1820.
- 2-Polyprenyl-6-methoxy-1,4-benzoquinone <=> 2-Polyprenyl-3-methyl-6-methoxy-1,4-benzoquinone. 2-Polyprenyl-6-methoxy-1,4-benzoquinone + S-Adenosyl-L-methionine <=> 2-Polyprenyl-3-methyl-6-methoxy-1,4-benzoquinone + S-Adenosyl-L-homocysteine (R08774). Catalysed by demethylmenaquinone methyltransferase / 2-methoxy-6-polyprenyl-1,4-benzoquinol methylase: TK90_0103, TK90_1055.
- 2-Polyprenyl-3-methyl-6-methoxy-1,4-benzoquinone <=> 2-Polyprenyl-3-methyl-5-hydroxy-6-methoxy-1,4-benzoquinone. 2-Polyprenyl-3-methyl-6-methoxy-1,4-benzoquinone + Reduced acceptor + Oxygen <=> 2-Polyprenyl-3-methyl-5-hydroxy-6-methoxy-1,4-benzoquinone + Acceptor + H2O (R08775, EC 1.14.13.-). Catalysed by 3-demethoxyubiquinol 3-hydroxylase: TK90_2311.
- D-Fructose 6-phosphate <=> D-Fructose 1,6-bisphosphate. ATP + D-Fructose 6-phosphate <=> ADP + D-Fructose 1,6-bisphosphate (R00756, EC 2.7.1.11). Catalysed by ATP-dependent phosphofructokinase / diphosphate-dependent phosphofructokinase: TK90_0054, TK90_0085.
- D-Fructose 1,6-bisphosphate <=> Glycerone phosphate + D-Glyceraldehyde 3-phosphate (R01068, EC 4.1.2.13). Catalysed by fructose-bisphosphate aldolase, class I: TK90_1149; fructose-bisphosphate aldolase, class II: TK90_2386.
- D-Glyceraldehyde 3-phosphate <=> Glycerone phosphate (R01015, EC 5.3.1.1). Catalysed by triosephosphate isomerase (TIM): TK90_0706.
- D-Glyceraldehyde 3-phosphate <=> 3-Phospho-D-glyceroyl phosphate. D-Glyceraldehyde 3-phosphate + Orthophosphate + NAD+ <=> 3-Phospho-D-glyceroyl phosphate + NADH + H+ (R01061, EC 1.2.1.12). Catalysed by glyceraldehyde 3-phosphate dehydrogenase (phosphorylating): TK90_2389.
- D-Glyceraldehyde 3-phosphate + D-Fructose 6-phosphate <=> D-Erythrose 4-phosphate + D-Xylulose 5-phosphate. D-Fructose 6-phosphate + D-Glyceraldehyde 3-phosphate <=> D-Erythrose 4-phosphate + D-Xylulose 5-phosphate (R01067, EC 2.2.1.1). Catalysed by transketolase: TK90_2390.
- D-Glyceraldehyde 3-phosphate + Sedoheptulose 7-phosphate <=> D-Xylulose 5-phosphate + D-Ribose 5-phosphate. Sedoheptulose 7-phosphate + D-Glyceraldehyde 3-phosphate <=> D-Ribose 5-phosphate + D-Xylulose 5-phosphate (R01641, EC 2.2.1.1). Catalysed by transketolase: TK90_2390.
- D-Ribose 5-phosphate <=> 5-Phospho-alpha-D-ribose 1-diphosphate. ATP + D-Ribose 5-phosphate <=> AMP + 5-Phospho-alpha-D-ribose 1-diphosphate (R01049, EC 2.7.6.1). Catalysed by ribose-phosphate pyrophosphokinase: TK90_0345.
- D-Ribose 5-phosphate <=> D-Ribulose 5-phosphate (R01056, EC 5.3.1.6). Catalysed by ribose 5-phosphate isomerase A: TK90_0548.
- D-Fructose 6-phosphate <=> D-Fructose 1,6-bisphosphate. D-Fructose 1,6-bisphosphate + H2O <=> D-Fructose 6-phosphate + Orthophosphate (R00762, EC 3.1.3.11). Catalysed by fructose-1,6-bisphosphatase I: TK90_0084.
- D-Fructose 6-phosphate <=> D-Fructose 1,6-bisphosphate. Diphosphate + D-Fructose 6-phosphate <=> Orthophosphate + D-Fructose 1,6-bisphosphate (R00764, EC 2.7.1.90). Catalysed by ATP-dependent phosphofructokinase / diphosphate-dependent phosphofructokinase: TK90_0054, TK90_0085.
- 2-Oxoadipate <=> Glutaryl-CoA. 2-Oxoadipate + CoA + NAD+ <=> Glutaryl-CoA + CO2 + NADH + H+ (R01933, EC 1.2.1.-). Catalysed by dihydrolipoyl dehydrogenase: TK90_0353, TK90_0550; 2-oxoglutarate dehydrogenase E2 component (dihydrolipoamide succinyltransferase): TK90_0098.
- Indole <=> L-Tryptophan. L-Serine + Indole <=> L-Tryptophan + H2O (R00674, EC 4.2.1.20). Catalysed by tryptophan synthase alpha chain: TK90_1333; tryptophan synthase beta chain: TK90_1334, TK90_1358.
- S-Adenosyl-L-methionine <=> S-Adenosylmethioninamine. S-Adenosyl-L-methionine + H+ <=> S-Adenosylmethioninamine + CO2 (R00178, EC 4.1.1.50). Catalysed by S-adenosylmethionine decarboxylase: TK90_2355.
- L-Arginine <=> Agmatine. L-Arginine <=> Agmatine + CO2 (R00566, EC 4.1.1.19). Catalysed by arginine decarboxylase: TK90_0202.
- Prephenate <=> 3-(4-Hydroxyphenyl)pyruvate. Prephenate + NAD+ <=> 3-(4-Hydroxyphenyl)pyruvate + CO2 + NADH + H+ (R01728, EC 1.3.1.12). Catalysed by prephenate dehydrogenase: TK90_1209.
- Isocitrate <=> Oxalosuccinate. Isocitrate + NADP+ <=> Oxalosuccinate + NADPH + H+ (R01899, EC 1.1.1.42). Catalysed by isocitrate dehydrogenase: TK90_1264.
- Oxalosuccinate <=> 2-Oxoglutarate. Oxalosuccinate <=> 2-Oxoglutarate + CO2 (R00268, EC 1.1.1.42). Catalysed by isocitrate dehydrogenase: TK90_1264.
- (S)-Malate <=> Fumarate. (S)-Malate <=> Fumarate + H2O (R01082, EC 4.2.1.2). Catalysed by fumarate hydratase, class II: TK90_1272.
- D-Glucose 1-phosphate <=> alpha-D-Glucose 6-phosphate (R00959, EC 5.4.2.2). Catalysed by phosphoglucomutase: TK90_0742; phosphomannomutase / phosphoglucomutase: TK90_1093.
- alpha-D-Glucose 6-phosphate <=> beta-D-Glucose 6-phosphate (R02739, EC 5.3.1.9). Catalysed by glucose-6-phosphate isomerase: TK90_2119.
- alpha-D-Glucose 6-phosphate <=> beta-D-Fructose 6-phosphate (R02740, EC 5.3.1.9). Catalysed by glucose-6-phosphate isomerase: TK90_2119.
- alpha-D-Glucose 6-phosphate <=> D-Fructose 6-phosphate (R13199, EC 5.3.1.9). Catalysed by glucose-6-phosphate isomerase: TK90_2119.
- D-Glucose 1-phosphate <=> D-Glucose 6-phosphate (R08639, EC 5.4.2.2). Catalysed by phosphoglucomutase: TK90_0742; phosphomannomutase / phosphoglucomutase: TK90_1093.
- D-Glucose 6-phosphate <=> D-Glucose. ATP + D-Glucose <=> ADP + D-Glucose 6-phosphate (R00299, EC 2.7.1.2). Catalysed by glucokinase: TK90_1981.
- D-Glucose 6-phosphate <=> D-Fructose 6-phosphate (R00771, EC 5.3.1.9). Catalysed by glucose-6-phosphate isomerase: TK90_2119.
- 1D-myo-Inositol 3-phosphate <=> myo-Inositol. 1D-myo-Inositol 3-phosphate + H2O <=> myo-Inositol + Orthophosphate (R01187, EC 3.1.3.25). Catalysed by myo-inositol-1(or 4)-monophosphatase: TK90_0826, TK90_2342.
- Starch <=> D-Glucose 1-phosphate. Starch + Orthophosphate <=> Amylose + D-Glucose 1-phosphate (R02111, EC 2.4.1.1). Catalysed by glycogen phosphorylase: TK90_0176; 4-alpha-glucanotransferase: TK90_1527.
- L-Homoserine <=> O-Succinyl-L-homoserine. Succinyl-CoA + L-Homoserine <=> CoA + O-Succinyl-L-homoserine (R01777, EC 2.3.1.46). Catalysed by homoserine O-succinyltransferase/O-acetyltransferase: TK90_2461.
- Succinate <=> Succinyl-CoA. ATP + Succinate + CoA <=> ADP + Orthophosphate + Succinyl-CoA (R00405, EC 6.2.1.5). Catalysed by succinyl-CoA synthetase alpha subunit: TK90_2039; succinyl-CoA synthetase beta subunit: TK90_2040.
- Succinate <=> Fumarate. Quinone + Succinate <=> Hydroquinone + Fumarate (R02164, EC 1.3.5.1). Catalysed by succinate dehydrogenase flavoprotein subunit: TK90_1878; succinate dehydrogenase iron-sulfur subunit: TK90_1877; succinate dehydrogenase cytochrome b subunit: TK90_1880; succinate dehydrogenase membrane anchor subunit: TK90_1879.
- L-Threonine <=> 2-Oxobutanoate. L-Threonine <=> 2-Oxobutanoate + Ammonia (R00996, EC 4.3.1.19). Catalysed by threonine dehydratase: TK90_0549.
- Fe-coproporphyrin III <=> Coproporphyrin III. Fe-coproporphyrin III + 2 H+ <=> Coproporphyrin III + Fe2+ (R11329, EC 4.99.1.9). Catalysed by protoporphyrin/coproporphyrin ferrochelatase: TK90_0253.
- Aminofructose 6-phosphate <=> Iminoerythrose 4-phosphate. Aminofructose 6-phosphate + D-Ribose 5-phosphate <=> Iminoerythrose 4-phosphate + Sedoheptulose 7-phosphate (R06590, EC 2.2.1.1). Catalysed by transketolase: TK90_2390.
- AMP <=> ADP. ATP + AMP <=> 2 ADP (R00127, EC 2.7.4.3). Catalysed by adenylate kinase: TK90_0055, TK90_1976.
- IMP <=> 1-(5'-Phosphoribosyl)-5-formamido-4-imidazolecarboxamide. IMP + H2O <=> 1-(5'-Phosphoribosyl)-5-formamido-4-imidazolecarboxamide (R01127, EC 3.5.4.10). Catalysed by phosphoribosylaminoimidazolecarboxamide formyltransferase / IMP cyclohydrolase: TK90_0178.
- IMP <=> Xanthosine 5'-phosphate. IMP + NAD+ + H2O <=> Xanthosine 5'-phosphate + NADH + H+ (R01130, EC 1.1.1.205). Catalysed by IMP dehydrogenase: TK90_1913.
- Xanthosine 5'-phosphate <=> Xanthine. Xanthosine 5'-phosphate + Diphosphate <=> Xanthine + 5-Phospho-alpha-D-ribose 1-diphosphate (R02142, EC 2.4.2.8). Catalysed by hypoxanthine phosphoribosyltransferase: TK90_1245.
- Xanthosine 5'-phosphate <=> Xanthosine. Xanthosine 5'-phosphate + H2O <=> Xanthosine + Orthophosphate (R02719, EC 3.1.3.5). Catalysed by 5'/3'-nucleotidase: TK90_1288.
- L-Asparagine <=> L-Aspartate. L-Asparagine + H2O <=> L-Aspartate + Ammonia (R00485, EC 3.5.1.1). Catalysed by L-asparaginase / beta-aspartyl-peptidase: TK90_1369.
- Sulfate <=> Adenylyl sulfate. ATP + Sulfate <=> Diphosphate + Adenylyl sulfate (R00529, EC 2.7.7.4). Catalysed by sulfate adenylyltransferase: TK90_0062.
- L-Asparagine <=> L-Aspartate. ATP + L-Aspartate + L-Glutamine + H2O <=> AMP + Diphosphate + L-Asparagine + L-Glutamate (R00578, EC 6.3.5.4). Catalysed by asparagine synthase (glutamine-hydrolysing): TK90_0032, TK90_1756, TK90_2515, TK90_2520, TK90_2533.
- 5-Phosphoribosylamine <=> 5-Phospho-alpha-D-ribose 1-diphosphate. 5-Phosphoribosylamine + Diphosphate + L-Glutamate <=> L-Glutamine + 5-Phospho-alpha-D-ribose 1-diphosphate + H2O (R01072, EC 2.4.2.14). Catalysed by amidophosphoribosyltransferase: TK90_1328.
- L-Leucine <=> 4-Methyl-2-oxopentanoate. L-Leucine + 2-Oxoglutarate <=> 4-Methyl-2-oxopentanoate + L-Glutamate (R01090, EC 2.6.1.42). Catalysed by branched-chain amino acid aminotransferase: TK90_0301.
- beta-D-Glucose <=> beta-D-Glucose 6-phosphate. ATP + beta-D-Glucose <=> ADP + beta-D-Glucose 6-phosphate (R01600, EC 2.7.1.2). Catalysed by glucokinase: TK90_1981.
- Apo-[acyl-carrier protein] <=> Acyl-carrier protein. CoA + Apo-[acyl-carrier protein] <=> Adenosine 3',5'-bisphosphate + Acyl-carrier protein (R01625, EC 2.7.8.7). Catalysed by holo-[acyl-carrier protein] synthase: TK90_1943.
- alpha-D-Glucose <=> alpha-D-Glucose 6-phosphate. ATP + alpha-D-Glucose <=> ADP + alpha-D-Glucose 6-phosphate (R01786, EC 2.7.1.2). Catalysed by glucokinase: TK90_1981.
- N-Acetylornithine <=> N-Acetyl-L-glutamate 5-semialdehyde. N-Acetylornithine + 2-Oxoglutarate <=> N-Acetyl-L-glutamate 5-semialdehyde + L-Glutamate (R02283, EC 2.6.1.11). Catalysed by acetylornithine/N-succinyldiaminopimelate aminotransferase: TK90_0946.
- 5-Phosphoribosylamine <=> 5'-Phosphoribosylglycinamide. ATP + 5-Phosphoribosylamine + Glycine <=> ADP + Orthophosphate + 5'-Phosphoribosylglycinamide (R04144, EC 6.3.4.13). Catalysed by phosphoribosylamine---glycine ligase: TK90_0177.
- 5'-Phosphoribosylglycinamide <=> 5'-Phosphoribosyl-N-formylglycinamide. 10-Formyltetrahydrofolate + 5'-Phosphoribosylglycinamide <=> Tetrahydrofolate + 5'-Phosphoribosyl-N-formylglycinamide (R04325, EC 2.1.2.2). Catalysed by phosphoribosylglycinamide formyltransferase 1: TK90_0552.
- 5'-Phosphoribosyl-N-formylglycinamide <=> 2-(Formamido)-N1-(5'-phosphoribosyl)acetamidine. ATP + 5'-Phosphoribosyl-N-formylglycinamide + L-Glutamine + H2O <=> ADP + Orthophosphate + 2-(Formamido)-N1-(5'-phosphoribosyl)acetamidine + L-Glutamate (R04463, EC 6.3.5.3). Catalysed by phosphoribosylformylglycinamidine synthase: TK90_1153.
- 2-(Formamido)-N1-(5'-phosphoribosyl)acetamidine <=> Aminoimidazole ribotide. ATP + 2-(Formamido)-N1-(5'-phosphoribosyl)acetamidine <=> ADP + Orthophosphate + Aminoimidazole ribotide (R04208, EC 6.3.3.1). Catalysed by phosphoribosylformylglycinamidine cyclo-ligase: TK90_0553.
- Aminoimidazole ribotide <=> 5-Carboxyamino-1-(5-phospho-D-ribosyl)imidazole. ATP + Aminoimidazole ribotide + HCO3- <=> ADP + Orthophosphate + 5-Carboxyamino-1-(5-phospho-D-ribosyl)imidazole (R07404, EC 6.3.4.18). Catalysed by 5-(carboxyamino)imidazole ribonucleotide synthase: TK90_2368.
- 5-Carboxyamino-1-(5-phospho-D-ribosyl)imidazole <=> 1-(5-Phospho-D-ribosyl)-5-amino-4-imidazolecarboxylate (R07405, EC 5.4.99.18). Catalysed by 5-(carboxyamino)imidazole ribonucleotide mutase: TK90_2369.
- 1-(5-Phospho-D-ribosyl)-5-amino-4-imidazolecarboxylate <=> 1-(5'-Phosphoribosyl)-5-amino-4-(N-succinocarboxamide)-imidazole. ATP + 1-(5-Phospho-D-ribosyl)-5-amino-4-imidazolecarboxylate + L-Aspartate <=> ADP + Orthophosphate + 1-(5'-Phosphoribosyl)-5-amino-4-(N-succinocarboxamide)-imidazole (R04591, EC 6.3.2.6). Catalysed by phosphoribosylaminoimidazole-succinocarboxamide synthase: TK90_2383.
- 1-(5'-Phosphoribosyl)-5-amino-4-(N-succinocarboxamide)-imidazole <=> 1-(5'-Phosphoribosyl)-5-amino-4-imidazolecarboxamide. 1-(5'-Phosphoribosyl)-5-amino-4-(N-succinocarboxamide)-imidazole <=> Fumarate + 1-(5'-Phosphoribosyl)-5-amino-4-imidazolecarboxamide (R04559, EC 4.3.2.2). Catalysed by adenylosuccinate lyase: TK90_1273.
- 1-(5'-Phosphoribosyl)-5-amino-4-imidazolecarboxamide <=> 1-(5'-Phosphoribosyl)-5-formamido-4-imidazolecarboxamide. 10-Formyltetrahydrofolate + 1-(5'-Phosphoribosyl)-5-amino-4-imidazolecarboxamide <=> Tetrahydrofolate + 1-(5'-Phosphoribosyl)-5-formamido-4-imidazolecarboxamide (R04560, EC 2.1.2.3). Catalysed by phosphoribosylaminoimidazolecarboxamide formyltransferase / IMP cyclohydrolase: TK90_0178.
- 2-Octaprenyl-6-methoxy-1,4-benzoquinone <=> 2-Octaprenyl-3-methyl-6-methoxy-1,4-benzoquinone. 2-Octaprenyl-6-methoxy-1,4-benzoquinone + S-Adenosyl-L-methionine <=> 2-Octaprenyl-3-methyl-6-methoxy-1,4-benzoquinone + S-Adenosyl-L-homocysteine (R04990). Catalysed by demethylmenaquinone methyltransferase / 2-methoxy-6-polyprenyl-1,4-benzoquinol methylase: TK90_0103, TK90_1055.
- 2-Octaprenyl-3-methyl-5-hydroxy-6-methoxy-1,4-benzoquinone <=> Ubiquinone-8. 2-Octaprenyl-3-methyl-5-hydroxy-6-methoxy-1,4-benzoquinone + S-Adenosyl-L-methionine <=> Ubiquinone-8 + S-Adenosyl-L-homocysteine (R05614, EC 2.1.1.64). Catalysed by 2-polyprenyl-6-hydroxyphenyl methylase / 3-demethylubiquinone-9 3-methyltransferase: TK90_1507.
- UDP-glucose <=> D-Glucose 1-phosphate. UTP + D-Glucose 1-phosphate <=> Diphosphate + UDP-glucose (R00289, EC 2.7.7.9). Catalysed by UTP--glucose-1-phosphate uridylyltransferase: TK90_1219.
- D-Fructose <=> D-Fructose 6-phosphate. ATP + D-Fructose <=> ADP + D-Fructose 6-phosphate (R00760, EC 2.7.1.4). Catalysed by fructokinase: TK90_0033.
- UDP-glucose <=> Sucrose 6'-phosphate. UDP-glucose + D-Fructose 6-phosphate <=> UDP + Sucrose 6'-phosphate (R00766, EC 2.4.1.14). Catalysed by sucrose-phosphate synthase: TK90_2312.
- Sucrose <=> D-Fructose. Sucrose + H2O <=> D-Fructose + D-Glucose (R00801, EC 3.2.1.26). Catalysed by beta-fructofuranosidase: TK90_2313.
- Prephytoene diphosphate <=> all-trans-Phytoene + Diphosphate (R07270, EC 2.5.1.32). Catalysed by 15-cis-phytoene synthase: TK90_1512.
- Enzyme N6-(dihydrolipoyl)lysine + NAD+ <=> Enzyme N6-(lipoyl)lysine + NADH + H+ (R07618, EC 1.8.1.4). Catalysed by dihydrolipoyl dehydrogenase: TK90_0353, TK90_0550.

Other genes on the map
- TK90_1602: fatty acid/phospholipid synthesis protein PlsX [K03621; EC 2.3.1.274]
- TK90_1196: Nitrilase/cyanide hydratase and apolipoprotein N-acyltransferase [K12251; EC 3.5.1.53]

Modules complete in this genome
- Valine/isoleucine biosynthesis, pyruvate => valine / 2-oxobutanoate => isoleucine (M00019)
- Tryptophan biosynthesis, chorismate => tryptophan (M00023)
- Riboflavin biosynthesis, plants and bacteria, GTP => riboflavin/FMN/FAD (M00125)
- Histidine biosynthesis, PRPP => histidine (M00026)
- Ubiquinone biosynthesis, prokaryotes, chorismate (+ polyprenyl-PP) => ubiquinol (M00117)
- Heme biosynthesis, plants and bacteria, glutamate => heme (M00121)
- Leucine biosynthesis, 2-oxoisovalerate => 2-oxoisocaproate (M00432)
- Siroheme biosynthesis, glutamyl-tRNA => siroheme (M00846)

Related pathways
- Glycolysis / Gluconeogenesis; Citrate cycle (TCA cycle); Pentose phosphate pathway; Ascorbate and aldarate metabolism; Ubiquinone and other terpenoid-quinone biosynthesis; Arginine biosynthesis; Purine metabolism; Alanine, aspartate and glutamate metabolism; Glycine, serine and threonine metabolism; Monobactam biosynthesis; Cysteine and methionine metabolism; Valine, leucine and isoleucine degradation; Valine, leucine and isoleucine biosynthesis; Lysine biosynthesis; Carbapenem biosynthesis; Histidine metabolism; Tryptophan metabolism; Phenylalanine, tyrosine and tryptophan biosynthesis; Novobiocin biosynthesis; Cyanoamino acid metabolism; Starch and sucrose metabolism; Streptomycin biosynthesis; Glycerophospholipid metabolism; Glyoxylate and dicarboxylate metabolism; Butanoate metabolism; Riboflavin metabolism; Pantothenate and CoA biosynthesis; Porphyrin metabolism; Terpenoid backbone biosynthesis; Carotenoid biosynthesis; Biosynthesis of various plant secondary metabolites
